Glycerolipid metabolism in Saccharomyces cerevisiae S288C (part 2 of 2)
Subsystem of The Consensus Genome-Scale Metabolic Model of Yeast (hongzhonglu/digital_cell_course), a genome-scale metabolic model of Saccharomyces cerevisiae S288C. It holds 240 reactions and 25 genes.

113. PC (1-16:1, 2-16:1) diacylglycerol (1-18:0, 2-18:1) acyltransferase, ER membrane, EC 2.3.1.158
   diglyceride (1-18:0, 2-18:1) + phosphatidylcholine (1-16:1, 2-16:1) ⇌ triglyceride (1-18:0, 2-18:1, 3-16:1) + 1-acylglycerophosphocholine (16:1)  (endoplasmic reticulum membrane)
   Genes: LRO1 [YNR008W]
   Evidence: PMID 22345606

114. PC (1-18:1, 2-16:1) diacylglycerol (1-18:0, 2-18:1) acyltransferase, ER membrane, EC 2.3.1.158
   diglyceride (1-18:0, 2-18:1) + phosphatidylcholine (1-18:1, 2-16:1) ⇌ triglyceride (1-18:0, 2-18:1, 3-16:1) + 1-acylglycerophosphocholine (18:1)  (endoplasmic reticulum membrane)
   Genes: LRO1 [YNR008W]
   Evidence: PMID 22345606

115. PC (1-18:1, 2-18:1) diacylglycerol (1-18:0, 2-18:1) acyltransferase, ER membrane, EC 2.3.1.158
   diglyceride (1-18:0, 2-18:1) + phosphatidylcholine (1-18:1, 2-18:1) ⇌ triglyceride (1-18:0, 2-18:1, 3-18:1) + 1-acylglycerophosphocholine (18:1)  (endoplasmic reticulum membrane)
   Genes: LRO1 [YNR008W]
   Evidence: PMID 22345606

116. PE (1-16:0, 2-18:1) diacylglycerol (1-18:0, 2-18:1) acyltransferase, ER membrane, EC 2.3.1.158
   diglyceride (1-18:0, 2-18:1) + phosphatidylethanolamine (1-16:0, 2-18:1) ⇌ triglyceride (1-18:0, 2-18:1, 3-18:1) + 1-acylglycerophosphoethanolamine (16:0)  (endoplasmic reticulum membrane)
   Genes: LRO1 [YNR008W]
   Evidence: PMID 22345606

117. PE (1-16:1, 2-18:1) diacylglycerol (1-18:0, 2-18:1) acyltransferase, ER membrane, EC 2.3.1.158
   diglyceride (1-18:0, 2-18:1) + phosphatidylethanolamine (1-16:1, 2-18:1) ⇌ triglyceride (1-18:0, 2-18:1, 3-18:1) + 1-acylglycerophosphoethanolamine (16:1)  (endoplasmic reticulum membrane)
   Genes: LRO1 [YNR008W]
   Evidence: PMID 22345606

118. PE (1-18:0, 2-18:1) diacylglycerol (1-18:0, 2-18:1) acyltransferase, ER membrane, EC 2.3.1.158
   diglyceride (1-18:0, 2-18:1) + phosphatidylethanolamine (1-18:0, 2-18:1) ⇌ triglyceride (1-18:0, 2-18:1, 3-18:1) + 1-acylglycerophosphoethanolamine (18:0)  (endoplasmic reticulum membrane)
   Genes: LRO1 [YNR008W]
   Evidence: PMID 22345606

119. PE (1-18:1, 2-18:1) diacylglycerol (1-18:0, 2-18:1) acyltransferase, ER membrane, EC 2.3.1.158
   diglyceride (1-18:0, 2-18:1) + phosphatidylethanolamine (1-18:1, 2-18:1) ⇌ triglyceride (1-18:0, 2-18:1, 3-18:1) + 1-acylglycerophosphoethanolamine (18:1)  (endoplasmic reticulum membrane)
   Genes: LRO1 [YNR008W]
   Evidence: PMID 22345606

120. PC (1-16:0, 2-18:1) diacylglycerol (1-18:0, 2-18:1) acyltransferase, ER membrane, EC 2.3.1.158
   diglyceride (1-18:0, 2-18:1) + phosphatidylcholine (1-16:0, 2-18:1) ⇌ triglyceride (1-18:0, 2-18:1, 3-18:1) + 1-acylglycerophosphocholine (16:0)  (endoplasmic reticulum membrane)
   Genes: LRO1 [YNR008W]
   Evidence: PMID 22345606

121. PC (1-16:1, 2-18:1) diacylglycerol (1-18:0, 2-18:1) acyltransferase, ER membrane, EC 2.3.1.158
   diglyceride (1-18:0, 2-18:1) + phosphatidylcholine (1-16:1, 2-18:1) ⇌ triglyceride (1-18:0, 2-18:1, 3-18:1) + 1-acylglycerophosphocholine (16:1)  (endoplasmic reticulum membrane)
   Genes: LRO1 [YNR008W]
   Evidence: PMID 22345606

122. PC (1-18:0, 2-18:1) diacylglycerol (1-18:0, 2-18:1) acyltransferase, ER membrane, EC 2.3.1.158
   diglyceride (1-18:0, 2-18:1) + phosphatidylcholine (1-18:0, 2-18:1) ⇌ triglyceride (1-18:0, 2-18:1, 3-18:1) + 1-acylglycerophosphocholine (18:0)  (endoplasmic reticulum membrane)
   Genes: LRO1 [YNR008W]
   Evidence: PMID 22345606

123. PC (1-18:0, 2-16:1) diacylglycerol (1-18:1, 2-18:1) acyltransferase, ER membrane, EC 2.3.1.158
   diglyceride (1-18:1, 2-18:1) + phosphatidylcholine (1-18:0, 2-16:1) ⇌ triglyceride (1-18:1, 2-18:1, 3-16:1) + 1-acylglycerophosphocholine (18:0)  (endoplasmic reticulum membrane)
   Genes: LRO1 [YNR008W]
   Evidence: PMID 22345606

124. PE (1-16:0, 2-16:1) diacylglycerol (1-18:1, 2-18:1) acyltransferase, ER membrane, EC 2.3.1.158
   diglyceride (1-18:1, 2-18:1) + phosphatidylethanolamine (1-16:0, 2-16:1) ⇌ triglyceride (1-18:1, 2-18:1, 3-16:1) + 1-acylglycerophosphoethanolamine (16:0)  (endoplasmic reticulum membrane)
   Genes: LRO1 [YNR008W]
   Evidence: PMID 22345606

125. PE (1-16:1, 2-16:1) diacylglycerol (1-18:1, 2-18:1) acyltransferase, ER membrane, EC 2.3.1.158
   diglyceride (1-18:1, 2-18:1) + phosphatidylethanolamine (1-16:1, 2-16:1) ⇌ triglyceride (1-18:1, 2-18:1, 3-16:1) + 1-acylglycerophosphoethanolamine (16:1)  (endoplasmic reticulum membrane)
   Genes: LRO1 [YNR008W]
   Evidence: PMID 22345606

126. PE (1-18:0, 2-16:1) diacylglycerol (1-18:1, 2-18:1) acyltransferase, ER membrane, EC 2.3.1.158
   diglyceride (1-18:1, 2-18:1) + phosphatidylethanolamine (1-18:0, 2-16:1) ⇌ triglyceride (1-18:1, 2-18:1, 3-16:1) + 1-acylglycerophosphoethanolamine (18:0)  (endoplasmic reticulum membrane)
   Genes: LRO1 [YNR008W]
   Evidence: PMID 22345606

127. PE (1-18:1, 2-16:1) diacylglycerol (1-18:1, 2-18:1) acyltransferase, ER membrane, EC 2.3.1.158
   diglyceride (1-18:1, 2-18:1) + phosphatidylethanolamine (1-18:1, 2-16:1) ⇌ triglyceride (1-18:1, 2-18:1, 3-16:1) + 1-acylglycerophosphoethanolamine (18:1)  (endoplasmic reticulum membrane)
   Genes: LRO1 [YNR008W]
   Evidence: PMID 22345606

128. PC (1-16:0, 2-16:1) diacylglycerol (1-18:1, 2-18:1) acyltransferase, ER membrane, EC 2.3.1.158
   diglyceride (1-18:1, 2-18:1) + phosphatidylcholine (1-16:0, 2-16:1) ⇌ triglyceride (1-18:1, 2-18:1, 3-16:1) + 1-acylglycerophosphocholine (16:0)  (endoplasmic reticulum membrane)
   Genes: LRO1 [YNR008W]
   Evidence: PMID 22345606

129. PC (1-16:1, 2-16:1) diacylglycerol (1-18:1, 2-18:1) acyltransferase, ER membrane, EC 2.3.1.158
   diglyceride (1-18:1, 2-18:1) + phosphatidylcholine (1-16:1, 2-16:1) ⇌ triglyceride (1-18:1, 2-18:1, 3-16:1) + 1-acylglycerophosphocholine (16:1)  (endoplasmic reticulum membrane)
   Genes: LRO1 [YNR008W]
   Evidence: PMID 22345606

130. PC (1-18:1, 2-16:1) diacylglycerol (1-18:1, 2-18:1) acyltransferase, ER membrane, EC 2.3.1.158
   diglyceride (1-18:1, 2-18:1) + phosphatidylcholine (1-18:1, 2-16:1) ⇌ triglyceride (1-18:1, 2-18:1, 3-16:1) + 1-acylglycerophosphocholine (18:1)  (endoplasmic reticulum membrane)
   Genes: LRO1 [YNR008W]
   Evidence: PMID 22345606

131. PC (1-18:1, 2-18:1) diacylglycerol (1-18:1, 2-18:1) acyltransferase, ER membrane, EC 2.3.1.158
   diglyceride (1-18:1, 2-18:1) + phosphatidylcholine (1-18:1, 2-18:1) ⇌ triglyceride (1-18:1, 2-18:1, 3-18:1) + 1-acylglycerophosphocholine (18:1)  (endoplasmic reticulum membrane)
   Genes: LRO1 [YNR008W]
   Evidence: PMID 22345606

132. PE (1-16:0, 2-18:1) diacylglycerol (1-18:1, 2-18:1) acyltransferase, ER membrane, EC 2.3.1.158
   diglyceride (1-18:1, 2-18:1) + phosphatidylethanolamine (1-16:0, 2-18:1) ⇌ triglyceride (1-18:1, 2-18:1, 3-18:1) + 1-acylglycerophosphoethanolamine (16:0)  (endoplasmic reticulum membrane)
   Genes: LRO1 [YNR008W]
   Evidence: PMID 22345606

133. PE (1-16:1, 2-18:1) diacylglycerol (1-18:1, 2-18:1) acyltransferase, ER membrane, EC 2.3.1.158
   diglyceride (1-18:1, 2-18:1) + phosphatidylethanolamine (1-16:1, 2-18:1) ⇌ triglyceride (1-18:1, 2-18:1, 3-18:1) + 1-acylglycerophosphoethanolamine (16:1)  (endoplasmic reticulum membrane)
   Genes: LRO1 [YNR008W]
   Evidence: PMID 22345606

134. PE (1-18:0, 2-18:1) diacylglycerol (1-18:1, 2-18:1) acyltransferase, ER membrane, EC 2.3.1.158
   diglyceride (1-18:1, 2-18:1) + phosphatidylethanolamine (1-18:0, 2-18:1) ⇌ triglyceride (1-18:1, 2-18:1, 3-18:1) + 1-acylglycerophosphoethanolamine (18:0)  (endoplasmic reticulum membrane)
   Genes: LRO1 [YNR008W]
   Evidence: PMID 22345606

135. PE (1-18:1, 2-18:1) diacylglycerol (1-18:1, 2-18:1) acyltransferase, ER membrane, EC 2.3.1.158
   diglyceride (1-18:1, 2-18:1) + phosphatidylethanolamine (1-18:1, 2-18:1) ⇌ triglyceride (1-18:1, 2-18:1, 3-18:1) + 1-acylglycerophosphoethanolamine (18:1)  (endoplasmic reticulum membrane)
   Genes: LRO1 [YNR008W]
   Evidence: PMID 22345606

136. PC (1-16:0, 2-18:1) diacylglycerol (1-18:1, 2-18:1) acyltransferase, ER membrane, EC 2.3.1.158
   diglyceride (1-18:1, 2-18:1) + phosphatidylcholine (1-16:0, 2-18:1) ⇌ triglyceride (1-18:1, 2-18:1, 3-18:1) + 1-acylglycerophosphocholine (16:0)  (endoplasmic reticulum membrane)
   Genes: LRO1 [YNR008W]
   Evidence: PMID 22345606

137. PC (1-16:1, 2-18:1) diacylglycerol (1-18:1, 2-18:1) acyltransferase, ER membrane, EC 2.3.1.158
   diglyceride (1-18:1, 2-18:1) + phosphatidylcholine (1-16:1, 2-18:1) ⇌ triglyceride (1-18:1, 2-18:1, 3-18:1) + 1-acylglycerophosphocholine (16:1)  (endoplasmic reticulum membrane)
   Genes: LRO1 [YNR008W]
   Evidence: PMID 22345606

138. PC (1-18:0, 2-18:1) diacylglycerol (1-18:1, 2-18:1) acyltransferase, ER membrane, EC 2.3.1.158
   diglyceride (1-18:1, 2-18:1) + phosphatidylcholine (1-18:0, 2-18:1) ⇌ triglyceride (1-18:1, 2-18:1, 3-18:1) + 1-acylglycerophosphocholine (18:0)  (endoplasmic reticulum membrane)
   Genes: LRO1 [YNR008W]
   Evidence: PMID 22345606

139. glycerol-3-phosphate acyltransferase (16:1), ER membrane, EC 2.3.1.15, 2.3.1.42
   2 H+ + palmitoleoyl-CoA(4-) + glycerol 3-phosphate → CoA + 1-acyl-sn-glycerol 3-phosphate (16:1)  (endoplasmic reticulum membrane)
   Genes: SCT1 [YBL011W] or GPT2 [YKR067W]
   Evidence: PMID 22345606
   Note: model.S(1281,1001) curated (PR #222)

140. 1-acyl-sn-glycerol-3-phosphate acyltransferase (1-16:1, 2-16:1), ER membrane, EC 2.3.1.23, 2.3.1.51
   palmitoleoyl-CoA(4-) + 1-acyl-sn-glycerol 3-phosphate (16:1) → CoA + phosphatidate (1-16:1, 2-16:1)  (endoplasmic reticulum membrane)
   Genes: ALE1 [YOR175C]
   Evidence: PMID 22345606

141. PA phosphatase (1-16:1, 2-16:1), ER membrane, EC 3.1.3.4
   H2O + phosphatidate (1-16:1, 2-16:1) → 2 H+ + phosphate + diglyceride (1-16:1, 2-16:1)  (endoplasmic reticulum membrane)
   Genes: PAH1 [YMR165C]
   Evidence: PMID 22345606
   Note: model.S(1281,1038) curated (PR #222)

142. 1-acyl-sn-glycerol-3-phosphate acyltransferase (1-16:1, 2-18:1), ER membrane, EC 2.3.1.23, 2.3.1.51
   oleoyl-CoA + 1-acyl-sn-glycerol 3-phosphate (16:1) → CoA + phosphatidate (1-16:1, 2-18:1)  (endoplasmic reticulum membrane)
   Genes: SLC1 [YDL052C] or ALE1 [YOR175C]
   Evidence: PMID 22345606

143. glycerol-3-phosphate acyltransferase (18:0), ER membrane, EC 2.3.1.15, 2.3.1.42
   2 H+ + stearoyl-CoA + glycerol 3-phosphate → CoA + 1-acyl-sn-glycerol 3-phosphate (18:0)  (endoplasmic reticulum membrane)
   Genes: GPT2 [YKR067W]
   Evidence: PMID 22345606
   Note: model.S(1281,1002) curated (PR #222)

144. 1-acyl-sn-glycerol-3-phosphate acyltransferase (1-18:0, 2-16:1), ER membrane, EC 2.3.1.23, 2.3.1.51
   palmitoleoyl-CoA(4-) + 1-acyl-sn-glycerol 3-phosphate (18:0) → CoA + phosphatidate (1-18:0, 2-16:1)  (endoplasmic reticulum membrane)
   Genes: ALE1 [YOR175C]
   Evidence: PMID 22345606

145. 1-acyl-sn-glycerol-3-phosphate acyltransferase (1-18:0, 2-18:1), ER membrane, EC 2.3.1.23, 2.3.1.51
   oleoyl-CoA + 1-acyl-sn-glycerol 3-phosphate (18:0) → CoA + phosphatidate (1-18:0, 2-18:1)  (endoplasmic reticulum membrane)
   Genes: SLC1 [YDL052C] or ALE1 [YOR175C]
   Evidence: PMID 22345606

146. glycerol-3-phosphate acyltransferase (18:1), ER membrane, EC 2.3.1.15, 2.3.1.42
   2 H+ + oleoyl-CoA + glycerol 3-phosphate → CoA + 1-acyl-sn-glycerol 3-phosphate (18:1)  (endoplasmic reticulum membrane)
   Genes: GPT2 [YKR067W]
   Evidence: PMID 22345606
   Note: model.S(1281,1003) curated (PR #222)

147. 1-acyl-sn-glycerol-3-phosphate acyltransferase (1-18:1, 2-16:1), ER membrane, EC 2.3.1.23, 2.3.1.51
   palmitoleoyl-CoA(4-) + 1-acyl-sn-glycerol 3-phosphate (18:1) → CoA + phosphatidate (1-18:1, 2-16:1)  (endoplasmic reticulum membrane)
   Genes: ALE1 [YOR175C]
   Evidence: PMID 22345606

148. 1-acyl-sn-glycerol-3-phosphate acyltransferase (1-18:1, 2-18:1), ER membrane, EC 2.3.1.23, 2.3.1.51
   oleoyl-CoA + 1-acyl-sn-glycerol 3-phosphate (18:1) → CoA + phosphatidate (1-18:1, 2-18:1)  (endoplasmic reticulum membrane)
   Genes: SLC1 [YDL052C] or ALE1 [YOR175C]
   Evidence: PMID 22345606

149. dihydroxyacetone phosphate acyltransferase (16:0), ER membrane, EC 2.3.1.15, 2.3.1.42
   2 H+ + palmitoyl-CoA + dihydroxyacetone phosphate → CoA + acylglycerone phosphate (16:0)  (endoplasmic reticulum membrane)
   Genes: SCT1 [YBL011W] or GPT2 [YKR067W]
   Evidence: PMID 22345606
   Note: model.S(1281,1004) curated (PR #222)

150. dihydroxyacetone phosphate acyltransferase (16:1), ER membrane, EC 2.3.1.15, 2.3.1.42
   2 H+ + palmitoleoyl-CoA(4-) + dihydroxyacetone phosphate → CoA + acylglycerone phosphate (16:1)  (endoplasmic reticulum membrane)
   Genes: SCT1 [YBL011W] or GPT2 [YKR067W]
   Evidence: PMID 22345606
   Note: model.S(1281,1005) curated (PR #222)

151. dihydroxyacetone phosphate acyltransferase (18:0), ER membrane, EC 2.3.1.15, 2.3.1.42
   2 H+ + stearoyl-CoA + dihydroxyacetone phosphate → CoA + acylglycerone phosphate (18:0)  (endoplasmic reticulum membrane)
   Genes: GPT2 [YKR067W]
   Evidence: PMID 22345606
   Note: model.S(1281,1006) curated (PR #222)

152. dihydroxyacetone phosphate acyltransferase (18:1), ER membrane, EC 2.3.1.15, 2.3.1.42
   2 H+ + oleoyl-CoA + dihydroxyacetone phosphate → CoA + acylglycerone phosphate (18:1)  (endoplasmic reticulum membrane)
   Genes: GPT2 [YKR067W]
   Evidence: PMID 22345606
   Note: model.S(1281,1007) curated (PR #222)

153. glycerol-3-phosphate acyltransferase (16:0), lipid particle, EC 2.3.1.15, 2.3.1.42
   glycerol 3-phosphate [lipid particle] + 2 H+ [endoplasmic reticulum membrane] + palmitoyl-CoA [lipid particle] → CoA [lipid particle] + 1-acyl-sn-glycerol 3-phosphate (16:0) [lipid particle]
   Genes: GPT2 [YKR067W]
   Evidence: PMID 22345606
   Note: model.S(1281,1008) curated (PR #222)

154. 1-acyl-sn-glycerol-3-phosphate acyltransferase (1-16:0, 2-18:1), lipid particle, EC 2.3.1.51, 3.1.1.3
   oleoyl-CoA + 1-acyl-sn-glycerol 3-phosphate (16:0) → CoA + phosphatidate (1-16:0, 2-18:1)  (lipid particle)
   Genes: SLC1 [YDL052C] or TGL4 [YKR089C] or TGL5 [YOR081C]
   Evidence: PMID 22345606

155. glycerol-3-phosphate acyltransferase (16:1), lipid particle, EC 2.3.1.15, 2.3.1.42
   glycerol 3-phosphate [lipid particle] + 2 H+ [endoplasmic reticulum membrane] + palmitoleoyl-CoA(4-) [lipid particle] → CoA [lipid particle] + 1-acyl-sn-glycerol 3-phosphate (16:1) [lipid particle]
   Genes: GPT2 [YKR067W]
   Evidence: PMID 22345606
   Note: model.S(1281,1009) curated (PR #222)

156. 1-acyl-sn-glycerol-3-phosphate acyltransferase (1-16:1, 2-18:1), lipid particle, EC 2.3.1.51, 3.1.1.3
   oleoyl-CoA + 1-acyl-sn-glycerol 3-phosphate (16:1) → CoA + phosphatidate (1-16:1, 2-18:1)  (lipid particle)
   Genes: SLC1 [YDL052C] or TGL4 [YKR089C] or TGL5 [YOR081C]
   Evidence: PMID 22345606

157. glycerol-3-phosphate acyltransferase (18:0), lipid particle, EC 2.3.1.15, 2.3.1.42
   glycerol 3-phosphate [lipid particle] + 2 H+ [endoplasmic reticulum membrane] + stearoyl-CoA [lipid particle] → CoA [lipid particle] + 1-acyl-sn-glycerol 3-phosphate (18:0) [lipid particle]
   Genes: GPT2 [YKR067W]
   Evidence: PMID 22345606
   Note: model.S(1281,1010) curated (PR #222)

158. 1-acyl-sn-glycerol-3-phosphate acyltransferase (1-18:0, 2-18:1), lipid particle, EC 2.3.1.51, 3.1.1.3
   oleoyl-CoA + 1-acyl-sn-glycerol 3-phosphate (18:0) → CoA + phosphatidate (1-18:0, 2-18:1)  (lipid particle)
   Genes: SLC1 [YDL052C] or TGL4 [YKR089C] or TGL5 [YOR081C]
   Evidence: PMID 22345606

159. glycerol-3-phosphate acyltransferase (18:1), lipid particle, EC 2.3.1.15, 2.3.1.42
   glycerol 3-phosphate [lipid particle] + 2 H+ [endoplasmic reticulum membrane] + oleoyl-CoA [lipid particle] → CoA [lipid particle] + 1-acyl-sn-glycerol 3-phosphate (18:1) [lipid particle]
   Genes: GPT2 [YKR067W]
   Evidence: PMID 22345606
   Note: model.S(1281,1011) curated (PR #222)

160. 1-acyl-sn-glycerol-3-phosphate acyltransferase (1-18:1, 2-18:1), lipid particle, EC 2.3.1.51, 3.1.1.3
   oleoyl-CoA + 1-acyl-sn-glycerol 3-phosphate (18:1) → CoA + phosphatidate (1-18:1, 2-18:1)  (lipid particle)
   Genes: SLC1 [YDL052C] or TGL4 [YKR089C] or TGL5 [YOR081C]
   Evidence: PMID 22345606

161. dihydroxyacetone phosphate acyltransferase (16:0), lipid particle, EC 2.3.1.15, 2.3.1.42
   dihydroxyacetone phosphate + 2 H+ + palmitoyl-CoA → CoA + acylglycerone phosphate (16:0)  (lipid particle)
   Genes: GPT2 [YKR067W]
   Evidence: PMID 22345606
   Note: model.S(605,1012) curated (PR #222)

162. dihydroxyacetone phosphate acyltransferase (16:1), lipid particle, EC 2.3.1.15, 2.3.1.42
   dihydroxyacetone phosphate + 2 H+ + palmitoleoyl-CoA(4-) → CoA + acylglycerone phosphate (16:1)  (lipid particle)
   Genes: GPT2 [YKR067W]
   Evidence: PMID 22345606
   Note: model.S(605,1013) curated (PR #222)

163. dihydroxyacetone phosphate acyltransferase (18:0), lipid particle, EC 2.3.1.15, 2.3.1.42
   dihydroxyacetone phosphate + 2 H+ + stearoyl-CoA → CoA + acylglycerone phosphate (18:0)  (lipid particle)
   Genes: GPT2 [YKR067W]
   Evidence: PMID 22345606
   Note: model.S(605,1014) curated (PR #222)

164. dihydroxyacetone phosphate acyltransferase (18:1), lipid particle, EC 2.3.1.15, 2.3.1.42
   dihydroxyacetone phosphate + 2 H+ + oleoyl-CoA → CoA + acylglycerone phosphate (18:1)  (lipid particle)
   Genes: GPT2 [YKR067W]
   Evidence: PMID 22345606
   Note: model.S(605,1015) curated (PR #222)

165. lysoPA phosphatase (16:0), cytoplasm
   H2O + 1-acyl-sn-glycerol 3-phosphate (16:0) → 2 H+ + phosphate + 1-monoglyceride (16:0)  (cytoplasm)
   Genes: PHM8 [YER037W]
   Evidence: PMID 22345606
   Note: model.S(601,1914) curated (PR #222)

166. lysoPA phosphatase (16:1), cytoplasm
   H2O + 1-acyl-sn-glycerol 3-phosphate (16:1) → 2 H+ + phosphate + 1-monoglyceride (16:1)  (cytoplasm)
   Genes: PHM8 [YER037W]
   Evidence: PMID 22345606
   Note: model.S(601,1915) curated (PR #222)

167. lysoPA phosphatase (18:0), cytoplasm
   H2O + 1-acyl-sn-glycerol 3-phosphate (18:0) → 2 H+ + phosphate + 1-monoglyceride (18:0)  (cytoplasm)
   Genes: PHM8 [YER037W]
   Evidence: PMID 22345606
   Note: model.S(601,1916) curated (PR #222)

168. lysoPA phosphatase (18:1), cytoplasm
   H2O + 1-acyl-sn-glycerol 3-phosphate (18:1) → 2 H+ + phosphate + 1-monoglyceride (18:1)  (cytoplasm)
   Genes: PHM8 [YER037W]
   Evidence: PMID 22345606
   Note: model.S(601,1917) curated (PR #222)

169. TAG lipase (1-16:0, 2-16:1, 3-16:0), lipid particle, EC 3.1.1.-, 3.1.1.3
   triglyceride (1-16:0, 2-16:1, 3-16:0) + H2O → H+ + palmitate + diglyceride (1-16:0, 2-16:1)  (lipid particle)
   Genes: LDH1 [YBR204C] or TGL4 [YKR089C] or TGL3 [YMR313C] or TGL5 [YOR081C] or ATG15 [YCR068W]
   Evidence: PMID 22345606

170. TAG lipase (1-16:0, 2-16:1, 3-16:1), lipid particle, EC 3.1.1.-, 3.1.1.3
   triglyceride (1-16:0, 2-16:1, 3-16:1) + H2O → H+ + palmitoleate + diglyceride (1-16:0, 2-16:1)  (lipid particle)
   Genes: LDH1 [YBR204C] or TGL4 [YKR089C] or TGL3 [YMR313C] or TGL5 [YOR081C]
   Evidence: PMID 22345606

171. TAG lipase (1-16:0, 2-16:1, 3-18:0), lipid particle, EC 3.1.1.-, 3.1.1.3
   triglyceride (1-16:0, 2-16:1, 3-18:0) + H2O → H+ + stearate + diglyceride (1-16:0, 2-16:1)  (lipid particle)
   Genes: LDH1 [YBR204C] or TGL4 [YKR089C] or TGL3 [YMR313C] or TGL5 [YOR081C]
   Evidence: PMID 22345606

172. TAG lipase (1-16:0, 2-16:1, 3-18:1), lipid particle, EC 3.1.1.-, 3.1.1.3
   triglyceride (1-16:0, 2-16:1, 3-18:1) + H2O → H+ + oleate + diglyceride (1-16:0, 2-16:1)  (lipid particle)
   Genes: LDH1 [YBR204C] or TGL4 [YKR089C] or TGL3 [YMR313C] or TGL5 [YOR081C]
   Evidence: PMID 22345606

173. TAG lipase (1-16:1, 2-16:1, 3-16:0), lipid particle, EC 3.1.1.-, 3.1.1.3
   triglyceride (1-16:1, 2-16:1, 3-16:0) + H2O → H+ + palmitate + diglyceride (1-16:1, 2-16:1)  (lipid particle)
   Genes: LDH1 [YBR204C] or TGL4 [YKR089C] or TGL3 [YMR313C] or TGL5 [YOR081C]
   Evidence: PMID 22345606

174. DAG lipase (1-16:1, 2-16:1), lipid particle, EC 3.1.1.3
   diglyceride (1-16:1, 2-16:1) + H2O → H+ + palmitoleate + 1-monoglyceride (16:1)  (lipid particle)
   Genes: ATG15 [YCR068W] or TGL3 [YMR313C]
   Evidence: PMID 22345606

175. MAG lipase (1-16:1), lipid particle, EC 3.1.1.23
   H2O + 1-monoglyceride (16:1) → H+ + palmitoleate + glycerol  (lipid particle)
   Genes: YJU3 [YKL094W]
   Evidence: PMID 22345606

176. TAG lipase (1-16:1, 2-16:1, 3-16:1), lipid particle, EC 3.1.1.-, 3.1.1.3
   triglyceride (1-16:1, 2-16:1, 3-16:1) + H2O → H+ + palmitoleate + diglyceride (1-16:1, 2-16:1)  (lipid particle)
   Genes: LDH1 [YBR204C] or TGL4 [YKR089C] or TGL3 [YMR313C] or TGL5 [YOR081C]
   Evidence: PMID 22345606

177. TAG lipase (1-16:1, 2-16:1, 3-18:0), lipid particle, EC 3.1.1.-, 3.1.1.3
   triglyceride (1-16:1, 2-16:1, 3-18:0) + H2O → H+ + stearate + diglyceride (1-16:1, 2-16:1)  (lipid particle)
   Genes: LDH1 [YBR204C] or TGL4 [YKR089C] or TGL3 [YMR313C] or TGL5 [YOR081C]
   Evidence: PMID 22345606

178. TAG lipase (1-16:1, 2-16:1, 3-18:1), lipid particle, EC 3.1.1.-, 3.1.1.3
   triglyceride (1-16:1, 2-16:1, 3-18:1) + H2O → H+ + oleate + diglyceride (1-16:1, 2-16:1)  (lipid particle)
   Genes: LDH1 [YBR204C] or TGL4 [YKR089C] or TGL3 [YMR313C] or TGL5 [YOR081C]
   Evidence: PMID 22345606

179. TAG lipase (1-18:0, 2-16:1, 3-16:0), lipid particle, EC 3.1.1.-, 3.1.1.3
   triglyceride (1-18:0, 2-16:1, 3-16:0) + H2O → H+ + palmitate + diglyceride (1-18:0, 2-16:1)  (lipid particle)
   Genes: LDH1 [YBR204C] or TGL4 [YKR089C] or TGL3 [YMR313C] or TGL5 [YOR081C]
   Evidence: PMID 22345606

180. TAG lipase (1-18:0, 2-16:1, 3-16:1), lipid particle, EC 3.1.1.-, 3.1.1.3
   triglyceride (1-18:0, 2-16:1, 3-16:1) + H2O → H+ + palmitoleate + diglyceride (1-18:0, 2-16:1)  (lipid particle)
   Genes: LDH1 [YBR204C] or TGL4 [YKR089C] or TGL3 [YMR313C] or TGL5 [YOR081C]
   Evidence: PMID 22345606

181. TAG lipase (1-18:0, 2-16:1, 3-18:0), lipid particle, EC 3.1.1.-, 3.1.1.3
   triglyceride (1-18:0, 2-16:1, 3-18:0) + H2O → H+ + stearate + diglyceride (1-18:0, 2-16:1)  (lipid particle)
   Genes: LDH1 [YBR204C] or TGL4 [YKR089C] or TGL3 [YMR313C] or TGL5 [YOR081C]
   Evidence: PMID 22345606

182. TAG lipase (1-18:0, 2-16:1, 3-18:1), lipid particle, EC 3.1.1.-, 3.1.1.3
   triglyceride (1-18:0, 2-16:1, 3-18:1) + H2O → H+ + oleate + diglyceride (1-18:0, 2-16:1)  (lipid particle)
   Genes: LDH1 [YBR204C] or TGL4 [YKR089C] or TGL3 [YMR313C] or TGL5 [YOR081C]
   Evidence: PMID 22345606

183. TAG lipase (1-18:1, 2-16:1, 3-16:0), lipid particle, EC 3.1.1.-, 3.1.1.3
   triglyceride (1-18:1, 2-16:1, 3-16:0) + H2O → H+ + palmitate + diglyceride (1-18:1, 2-16:1)  (lipid particle)
   Genes: LDH1 [YBR204C] or TGL4 [YKR089C] or TGL3 [YMR313C] or TGL5 [YOR081C]
   Evidence: PMID 22345606

184. TAG lipase (1-18:1, 2-16:1, 3-16:1), lipid particle, EC 3.1.1.-, 3.1.1.3
   triglyceride (1-18:1, 2-16:1, 3-16:1) + H2O → H+ + palmitoleate + diglyceride (1-18:1, 2-16:1)  (lipid particle)
   Genes: LDH1 [YBR204C] or TGL4 [YKR089C] or TGL3 [YMR313C] or TGL5 [YOR081C]
   Evidence: PMID 22345606

185. TAG lipase (1-18:1, 2-16:1, 3-18:0), lipid particle, EC 3.1.1.-, 3.1.1.3
   triglyceride (1-18:1, 2-16:1, 3-18:0) + H2O → H+ + stearate + diglyceride (1-18:1, 2-16:1)  (lipid particle)
   Genes: LDH1 [YBR204C] or TGL4 [YKR089C] or TGL3 [YMR313C] or TGL5 [YOR081C]
   Evidence: PMID 22345606

186. TAG lipase (1-18:1, 2-16:1, 3-18:1), lipid particle, EC 3.1.1.-, 3.1.1.3
   triglyceride (1-18:1, 2-16:1, 3-18:1) + H2O → H+ + oleate + diglyceride (1-18:1, 2-16:1)  (lipid particle)
   Genes: LDH1 [YBR204C] or TGL4 [YKR089C] or TGL3 [YMR313C] or TGL5 [YOR081C]
   Evidence: PMID 22345606

187. TAG lipase (1-16:0, 2-18:1, 3-16:0), lipid particle, EC 3.1.1.-, 3.1.1.3
   triglyceride (1-16:0, 2-18:1, 3-16:0) + H2O → H+ + palmitate + diglyceride (1-16:0, 2-18:1)  (lipid particle)
   Genes: LDH1 [YBR204C] or TGL4 [YKR089C] or TGL3 [YMR313C] or TGL5 [YOR081C]
   Evidence: PMID 22345606

188. TAG lipase (1-16:0, 2-18:1, 3-16:1), lipid particle, EC 3.1.1.-, 3.1.1.3
   triglyceride (1-16:0, 2-18:1, 3-16:1) + H2O → H+ + palmitoleate + diglyceride (1-16:0, 2-18:1)  (lipid particle)
   Genes: LDH1 [YBR204C] or TGL4 [YKR089C] or TGL3 [YMR313C] or TGL5 [YOR081C]
   Evidence: PMID 22345606

189. TAG lipase (1-16:0, 2-18:1, 3-18:0), lipid particle, EC 3.1.1.-, 3.1.1.3
   triglyceride (1-16:0, 2-18:1, 3-18:0) + H2O → H+ + stearate + diglyceride (1-16:0, 2-18:1)  (lipid particle)
   Genes: LDH1 [YBR204C] or TGL4 [YKR089C] or TGL3 [YMR313C] or TGL5 [YOR081C]
   Evidence: PMID 22345606

190. TAG lipase (1-16:0, 2-18:1, 3-18:1), lipid particle, EC 3.1.1.-, 3.1.1.3
   triglyceride (1-16:0, 2-18:1, 3-18:1) + H2O → H+ + oleate + diglyceride (1-16:0, 2-18:1)  (lipid particle)
   Genes: LDH1 [YBR204C] or TGL4 [YKR089C] or TGL3 [YMR313C] or TGL5 [YOR081C]
   Evidence: PMID 22345606

191. TAG lipase (1-16:1, 2-18:1, 3-16:0), lipid particle, EC 3.1.1.-, 3.1.1.3
   triglyceride (1-16:1, 2-18:1, 3-16:0) + H2O → H+ + palmitate + diglyceride (1-16:1, 2-18:1)  (lipid particle)
   Genes: LDH1 [YBR204C] or TGL4 [YKR089C] or TGL3 [YMR313C] or TGL5 [YOR081C]
   Evidence: PMID 22345606

192. TAG lipase (1-16:1, 2-18:1, 3-16:1), lipid particle, EC 3.1.1.-, 3.1.1.3
   triglyceride (1-16:1, 2-18:1, 3-16:1) + H2O → H+ + palmitoleate + diglyceride (1-16:1, 2-18:1)  (lipid particle)
   Genes: LDH1 [YBR204C] or TGL4 [YKR089C] or TGL3 [YMR313C] or TGL5 [YOR081C]
   Evidence: PMID 22345606

193. TAG lipase (1-16:1, 2-18:1, 3-18:0), lipid particle, EC 3.1.1.-, 3.1.1.3
   triglyceride (1-16:1, 2-18:1, 3-18:0) + H2O → H+ + stearate + diglyceride (1-16:1, 2-18:1)  (lipid particle)
   Genes: LDH1 [YBR204C] or TGL4 [YKR089C] or TGL3 [YMR313C] or TGL5 [YOR081C]
   Evidence: PMID 22345606

194. TAG lipase (1-16:1, 2-18:1, 3-18:1), lipid particle, EC 3.1.1.-, 3.1.1.3
   triglyceride (1-16:1, 2-18:1, 3-18:1) + H2O → H+ + oleate + diglyceride (1-16:1, 2-18:1)  (lipid particle)
   Genes: LDH1 [YBR204C] or TGL4 [YKR089C] or TGL3 [YMR313C] or TGL5 [YOR081C]
   Evidence: PMID 22345606

195. TAG lipase (1-18:0, 2-18:1, 3-16:0), lipid particle, EC 3.1.1.-, 3.1.1.3
   triglyceride (1-18:0, 2-18:1, 3-16:0) + H2O → H+ + palmitate + diglyceride (1-18:0, 2-18:1)  (lipid particle)
   Genes: LDH1 [YBR204C] or TGL4 [YKR089C] or TGL3 [YMR313C] or TGL5 [YOR081C]
   Evidence: PMID 22345606

196. TAG lipase (1-18:0, 2-18:1, 3-16:1), lipid particle, EC 3.1.1.-, 3.1.1.3
   triglyceride (1-18:0, 2-18:1, 3-16:1) + H2O → H+ + palmitoleate + diglyceride (1-18:0, 2-18:1)  (lipid particle)
   Genes: LDH1 [YBR204C] or TGL4 [YKR089C] or TGL3 [YMR313C] or TGL5 [YOR081C]
   Evidence: PMID 22345606

197. TAG lipase (1-18:0, 2-18:1, 3-18:0), lipid particle, EC 3.1.1.-, 3.1.1.3
   triglyceride (1-18:0, 2-18:1, 3-18:0) + H2O → H+ + stearate + diglyceride (1-18:0, 2-18:1)  (lipid particle)
   Genes: LDH1 [YBR204C] or TGL4 [YKR089C] or TGL3 [YMR313C] or TGL5 [YOR081C]
   Evidence: PMID 22345606

198. TAG lipase (1-18:0, 2-18:1, 3-18:1), lipid particle, EC 3.1.1.-, 3.1.1.3
   triglyceride (1-18:0, 2-18:1, 3-18:1) + H2O → H+ + oleate + diglyceride (1-18:0, 2-18:1)  (lipid particle)
   Genes: LDH1 [YBR204C] or TGL4 [YKR089C] or TGL3 [YMR313C] or TGL5 [YOR081C]
   Evidence: PMID 22345606

199. TAG lipase (1-18:1, 2-18:1, 3-16:0), lipid particle, EC 3.1.1.-, 3.1.1.3
   triglyceride (1-18:1, 2-18:1, 3-16:0) + H2O → H+ + palmitate + diglyceride (1-18:1, 2-18:1)  (lipid particle)
   Genes: LDH1 [YBR204C] or TGL4 [YKR089C] or TGL3 [YMR313C] or TGL5 [YOR081C]
   Evidence: PMID 22345606

200. TAG lipase (1-18:1, 2-18:1, 3-16:1), lipid particle, EC 3.1.1.-, 3.1.1.3
   triglyceride (1-18:1, 2-18:1, 3-16:1) + H2O → H+ + palmitoleate + diglyceride (1-18:1, 2-18:1)  (lipid particle)
   Genes: LDH1 [YBR204C] or TGL4 [YKR089C] or TGL3 [YMR313C] or TGL5 [YOR081C]
   Evidence: PMID 22345606

201. TAG lipase (1-18:1, 2-18:1, 3-18:0), lipid particle, EC 3.1.1.-, 3.1.1.3
   triglyceride (1-18:1, 2-18:1, 3-18:0) + H2O → H+ + stearate + diglyceride (1-18:1, 2-18:1)  (lipid particle)
   Genes: LDH1 [YBR204C] or TGL4 [YKR089C] or TGL3 [YMR313C] or TGL5 [YOR081C]
   Evidence: PMID 22345606

202. TAG lipase (1-18:1, 2-18:1, 3-18:1), lipid particle, EC 3.1.1.-, 3.1.1.3
   triglyceride (1-18:1, 2-18:1, 3-18:1) + H2O → H+ + oleate + diglyceride (1-18:1, 2-18:1)  (lipid particle)
   Genes: LDH1 [YBR204C] or TGL4 [YKR089C] or TGL3 [YMR313C] or TGL5 [YOR081C]
   Evidence: PMID 22345606

203. MAG lipase (1-16:0), lipid particle, EC 3.1.1.23
   H2O + 1-monoglyceride (16:0) → H+ + palmitate + glycerol  (lipid particle)
   Genes: YJU3 [YKL094W]
   Evidence: PMID 22345606

204. MAG lipase (1-18:0), lipid particle, EC 3.1.1.23
   H2O + 1-monoglyceride (18:0) → H+ + stearate + glycerol  (lipid particle)
   Genes: YJU3 [YKL094W]
   Evidence: PMID 22345606

205. MAG lipase (1-18:1), lipid particle, EC 3.1.1.23
   H2O + 1-monoglyceride (18:1) → H+ + oleate + glycerol  (lipid particle)
   Genes: YJU3 [YKL094W]
   Evidence: PMID 22345606

206. PC phospholipase A2 (1-16:0, 2-16:1), lipid particle, EC 3.1.1.3
   H2O + phosphatidylcholine (1-16:0, 2-16:1) → H+ + palmitoleate + 1-acylglycerophosphocholine (16:0)  (lipid particle)
   Genes: TGL4 [YKR089C]
   Evidence: PMID 22345606

207. PC phospholipase A2 (1-16:1, 2-16:1), lipid particle, EC 3.1.1.3
   H2O + phosphatidylcholine (1-16:1, 2-16:1) → H+ + palmitoleate + 1-acylglycerophosphocholine (16:1)  (lipid particle)
   Genes: TGL4 [YKR089C]
   Evidence: PMID 22345606

208. PC phospholipase A2 (1-18:0, 2-16:1), lipid particle, EC 3.1.1.3
   H2O + phosphatidylcholine (1-18:0, 2-16:1) → H+ + palmitoleate + 1-acylglycerophosphocholine (18:0)  (lipid particle)
   Genes: TGL4 [YKR089C]
   Evidence: PMID 22345606

209. PC phospholipase A2 (1-18:1, 2-16:1), lipid particle, EC 3.1.1.3
   H2O + phosphatidylcholine (1-18:1, 2-16:1) → H+ + palmitoleate + 1-acylglycerophosphocholine (18:1)  (lipid particle)
   Genes: TGL4 [YKR089C]
   Evidence: PMID 22345606

210. PC phospholipase A2 (1-16:0, 2-18:1), lipid particle, EC 3.1.1.3
   H2O + phosphatidylcholine (1-16:0, 2-18:1) → H+ + oleate + 1-acylglycerophosphocholine (16:0)  (lipid particle)
   Genes: TGL4 [YKR089C]
   Evidence: PMID 22345606

211. PC phospholipase A2 (1-16:1, 2-18:1), lipid particle, EC 3.1.1.3
   H2O + phosphatidylcholine (1-16:1, 2-18:1) → H+ + oleate + 1-acylglycerophosphocholine (16:1)  (lipid particle)
   Genes: TGL4 [YKR089C]
   Evidence: PMID 22345606

212. PC phospholipase A2 (1-18:0, 2-18:1), lipid particle, EC 3.1.1.3
   H2O + phosphatidylcholine (1-18:0, 2-18:1) → H+ + oleate + 1-acylglycerophosphocholine (18:0)  (lipid particle)
   Genes: TGL4 [YKR089C]
   Evidence: PMID 22345606

213. PC phospholipase A2 (1-18:1, 2-18:1), lipid particle, EC 3.1.1.3
   H2O + phosphatidylcholine (1-18:1, 2-18:1) → H+ + oleate + 1-acylglycerophosphocholine (18:1)  (lipid particle)
   Genes: TGL4 [YKR089C]
   Evidence: PMID 22345606

214. PE phospholipase A2 (1-16:0, 2-16:1), lipid particle, EC 3.1.1.3
   H2O + phosphatidylethanolamine (1-16:0, 2-16:1) → H+ + palmitoleate + 1-acylglycerophosphoethanolamine (16:0)  (lipid particle)
   Genes: TGL4 [YKR089C]
   Evidence: PMID 22345606

215. PE phospholipase A2 (1-16:1, 2-16:1), lipid particle, EC 3.1.1.3
   H2O + phosphatidylethanolamine (1-16:1, 2-16:1) → H+ + palmitoleate + 1-acylglycerophosphoethanolamine (16:1)  (lipid particle)
   Genes: TGL4 [YKR089C]
   Evidence: PMID 22345606

216. PE phospholipase A2 (1-18:0, 2-16:1), lipid particle, EC 3.1.1.3
   H2O + phosphatidylethanolamine (1-18:0, 2-16:1) → H+ + palmitoleate + 1-acylglycerophosphoethanolamine (18:0)  (lipid particle)
   Genes: TGL4 [YKR089C]
   Evidence: PMID 22345606

217. PE phospholipase A2 (1-18:1, 2-16:1), lipid particle, EC 3.1.1.3
   H2O + phosphatidylethanolamine (1-18:1, 2-16:1) → H+ + palmitoleate + 1-acylglycerophosphoethanolamine (18:1)  (lipid particle)
   Genes: TGL4 [YKR089C]
   Evidence: PMID 22345606

218. PE phospholipase A2 (1-16:0, 2-18:1), lipid particle, EC 3.1.1.3
   H2O + phosphatidylethanolamine (1-16:0, 2-18:1) → H+ + oleate + 1-acylglycerophosphoethanolamine (16:0)  (lipid particle)
   Genes: TGL4 [YKR089C]
   Evidence: PMID 22345606

219. PE phospholipase A2 (1-16:1, 2-18:1), lipid particle, EC 3.1.1.3
   H2O + phosphatidylethanolamine (1-16:1, 2-18:1) → H+ + oleate + 1-acylglycerophosphoethanolamine (16:1)  (lipid particle)
   Genes: TGL4 [YKR089C]
   Evidence: PMID 22345606

220. PE phospholipase A2 (1-18:0, 2-18:1), lipid particle, EC 3.1.1.3
   H2O + phosphatidylethanolamine (1-18:0, 2-18:1) → H+ + oleate + 1-acylglycerophosphoethanolamine (18:0)  (lipid particle)
   Genes: TGL4 [YKR089C]
   Evidence: PMID 22345606

221. PE phospholipase A2 (1-18:1, 2-18:1), lipid particle, EC 3.1.1.3
   H2O + phosphatidylethanolamine (1-18:1, 2-18:1) → H+ + oleate + 1-acylglycerophosphoethanolamine (18:1)  (lipid particle)
   Genes: TGL4 [YKR089C]
   Evidence: PMID 22345606

222. PA kinase (1-16:0, 2-16:1), Golgi membrane
   phosphatidate (1-16:0, 2-16:1) + H+ + ATP ⇌ ADP + 1,2-diacylglycerol 3-diphosphate (1-16:0, 2-16:1)  (Golgi membrane)
   Note: model.S(1640,2934) curated (PR #222)

223. PA kinase (1-16:1, 2-16:1), Golgi membrane
   phosphatidate (1-16:1, 2-16:1) + H+ + ATP ⇌ ADP + 1,2-diacylglycerol 3-diphosphate (1-16:1, 2-16:1)  (Golgi membrane)
   Note: model.S(1640,2935) curated (PR #222)

224. PA kinase (1-18:0, 2-16:1), Golgi membrane
   phosphatidate (1-18:0, 2-16:1) + H+ + ATP ⇌ ADP + 1,2-diacylglycerol 3-diphosphate (1-18:0, 2-16:1)  (Golgi membrane)
   Note: model.S(1640,2936) curated (PR #222)

225. PA kinase (1-18:1, 2-16:1), Golgi membrane
   phosphatidate (1-18:1, 2-16:1) + H+ + ATP ⇌ ADP + 1,2-diacylglycerol 3-diphosphate (1-18:1, 2-16:1)  (Golgi membrane)
   Note: model.S(1640,2937) curated (PR #222)

226. PA kinase (1-16:0, 2-18:1), Golgi membrane
   phosphatidate (1-16:0, 2-18:1) + H+ + ATP ⇌ ADP + 1,2-diacylglycerol 3-diphosphate (1-16:0, 2-18:1)  (Golgi membrane)
   Note: model.S(1640,2938) curated (PR #222)

227. PA kinase (1-16:1, 2-18:1), Golgi membrane
   phosphatidate (1-16:1, 2-18:1) + H+ + ATP ⇌ ADP + 1,2-diacylglycerol 3-diphosphate (1-16:1, 2-18:1)  (Golgi membrane)
   Note: model.S(1640,2939) curated (PR #222)

228. PA kinase (1-18:0, 2-18:1), Golgi membrane
   phosphatidate (1-18:0, 2-18:1) + H+ + ATP ⇌ ADP + 1,2-diacylglycerol 3-diphosphate (1-18:0, 2-18:1)  (Golgi membrane)
   Note: model.S(1640,2940) curated (PR #222)

229. PA kinase (1-18:1, 2-18:1), Golgi membrane
   phosphatidate (1-18:1, 2-18:1) + H+ + ATP ⇌ ADP + 1,2-diacylglycerol 3-diphosphate (1-18:1, 2-18:1)  (Golgi membrane)
   Note: model.S(1640,2941) curated (PR #222)

230. PA kinase (1-16:0, 2-16:1), vacuolar membrane
   phosphatidate (1-16:0, 2-16:1) + H+ + ATP ⇌ ADP + 1,2-diacylglycerol 3-diphosphate (1-16:0, 2-16:1)  (vacuolar membrane)
   Note: model.S(1658,2942) curated (PR #222)

231. PA kinase (1-16:1, 2-16:1), vacuolar membrane
   phosphatidate (1-16:1, 2-16:1) + H+ + ATP ⇌ ADP + 1,2-diacylglycerol 3-diphosphate (1-16:1, 2-16:1)  (vacuolar membrane)
   Note: model.S(1658,2943) curated (PR #222)

232. PA kinase (1-18:0, 2-16:1), vacuolar membrane
   phosphatidate (1-18:0, 2-16:1) + H+ + ATP ⇌ ADP + 1,2-diacylglycerol 3-diphosphate (1-18:0, 2-16:1)  (vacuolar membrane)
   Note: model.S(1658,2944) curated (PR #222)

233. PA kinase (1-18:1, 2-16:1), vacuolar membrane
   phosphatidate (1-18:1, 2-16:1) + H+ + ATP ⇌ ADP + 1,2-diacylglycerol 3-diphosphate (1-18:1, 2-16:1)  (vacuolar membrane)
   Note: model.S(1658,2945) curated (PR #222)

234. PA kinase (1-16:0, 2-18:1), vacuolar membrane
   phosphatidate (1-16:0, 2-18:1) + H+ + ATP ⇌ ADP + 1,2-diacylglycerol 3-diphosphate (1-16:0, 2-18:1)  (vacuolar membrane)
   Note: model.S(1658,2946) curated (PR #222)

235. PA kinase (1-16:1, 2-18:1), vacuolar membrane
   phosphatidate (1-16:1, 2-18:1) + H+ + ATP ⇌ ADP + 1,2-diacylglycerol 3-diphosphate (1-16:1, 2-18:1)  (vacuolar membrane)
   Note: model.S(1658,2947) curated (PR #222)

236. PA kinase (1-18:0, 2-18:1), vacuolar membrane
   phosphatidate (1-18:0, 2-18:1) + H+ + ATP ⇌ ADP + 1,2-diacylglycerol 3-diphosphate (1-18:0, 2-18:1)  (vacuolar membrane)
   Note: model.S(1658,2948) curated (PR #222)

237. PA kinase (1-18:1, 2-18:1), vacuolar membrane
   phosphatidate (1-18:1, 2-18:1) + H+ + ATP ⇌ ADP + 1,2-diacylglycerol 3-diphosphate (1-18:1, 2-18:1)  (vacuolar membrane)
   Note: model.S(1658,2949) curated (PR #222)

238. D-Glyceraldehyde:NAD+ oxidoreductase, EC 1.2.1.3
   D-glyceraldehyde + H2O + NAD ⇌ 2 H+ + NADH + D-Glycerate  (cytoplasm)
   Genes: HFD1 [YMR110C]
   Note: added after new annotation (PR #142)

239. Glycerol-2-phosphate phosphohydrolase, EC 3.1.3.19
   H2O + glycerol 2-phosphate(2-) → glycerol + phosphate  (cytoplasm)
   Note: added after the Biolog update (PR #149); rhea:13105;glycerol 2-phosphate(2-)_P Source

240. glycerol-1-phosphate phosphohydrolase
   H2O + glycerol 1-phosphate → glycerol + phosphate  (cytoplasm)
   Genes: GPP1 [YIL053W] or GPP2 [YER062C]
   Note: added after the Biolog update (PR #149); glycerol 1-phosphate_P Source